451.12 (emmamglass/PATHGENN): Biotin metabolism
Organism: Legionella micdadei
7 reactions and 11 genes.
The model file names no subsystems; reactions are grouped by the subsystem or pathway that their identifiers have in BiGG, VMH, KEGG or MetaCyc, so a group may be only a fragment of its pathway.
The model names genes by KEGG entries, such as pjd:Pjdr2_1464. These are probably homologs, not this organism's own genes.

1. 6-Carboxyhexanoyl-Coa:L-Alanine C-Carboxyhexanoyltransferase (Decarboxylating), EC 2.3.1.47
   Pimeloyl-CoA + L-Alanine + H+ <-> 8-Amino-7-oxononanoate + CoA + CO2  (cytosol)
   Genes: pjd:Pjdr2_1464 or tmc:LMI_1596

2. 7,8-diaminonanoate transaminase, EC 2.6.1.62
   S-Adenosyl-L-methionine + 8-Amino-7-oxononanoate <-> S-Adenosyl-4-methylthio-2-oxobutanoate + 7-8-Diaminononanoate  (cytosol)
   Genes: tmc:LMI_1594

3. 7,8-Diaminononanoate:carbon-dioxide cyclo-ligase, EC 6.3.3.3
   7-8-Diaminononanoate + ATP + CO2 -> Dethiobiotin + ADP + Phosphate + 3 H+  (cytosol)
   Genes: tmc:LMI_1598 or sgl:SG1466

4. Biotin:CoA ligase (AMP-forming), EC 6.2.1.11, 6.3.4.10, 6.3.4.11
   BIOT + ATP -> Biotinyl-5-AMP + PPi  (cytosol)
   Genes: tmc:LMI_2114

5. Biotinyl-5'-AMP:apo-[carboxylase] ligase (AMP-forming), EC 6.3.4.10, 6.3.4.11, 6.3.4.15
   Apo-[carboxylase] + Biotinyl-5-AMP <-> AMP + 2 H+ + Holo-[carboxylase]  (cytosol)
   Genes: tmc:LMI_2114

6. Pimelyl-[Acyl-Carrier Protein] Methyl Ester Hydrolase, EC 3.1.1.85
   O-[S-(6-methoxycarbonylhexanoyl)pantetheine-4'-phosphoryl]-L-serine(1-) residue + H2O <-> 7-Hydroxy-7-oxoheptanoyl-[acyl-carrier protein] + Methanol  (cytosol)
   Genes: gme:Gmet_0843 or nmu:Nmul_A1131 or tmc:LMI_1597

7. S-Adenosyl-L-Methionine:Malonyl-Coa O-Methyltransferase, EC 2.1.1.197
   S-Adenosyl-L-methionine + Malonyl-CoA <-> Malonyl-CoA methyl ester + S-Adenosyl-homocysteine  (cytosol)
   Genes: bmar:HF888_12700 or tmc:LMI_2485

Genes: tmc:LMI_1598, sgl:SG1466, pjd:Pjdr2_1464, tmc:LMI_1596, tmc:LMI_2114, gme:Gmet_0843, nmu:Nmul_A1131, tmc:LMI_1597, tmc:LMI_1594, bmar:HF888_12700, tmc:LMI_2485